One subsystem of AGORA2 Salmonella enterica subsp enterica serovar Typhimurium str T000240, a genome-scale metabolic model of Salmonella enterica subsp enterica serovar Typhimurium str T000240, version 2.01: 3 reactions and 2 genes.

1. 3-Hydroxy-OPC4-CoA :NAD+ Oxidoreductase
   3-Hydroxy-OPC4-CoA + Nicotinamide adenine dinucleotide <-> 3-Oxo-OPC4-CoA + proton + Nicotinamide adenine dinucleotide - reduced  (cytosol)
   Genes: AX02_RS16725 or AX02_RS00540

2. 3-Hydroxy-OPC6-CoA:NAD+ Oxidoreductase
   3-Hydroxy-OPC6-CoA + Nicotinamide adenine dinucleotide <-> 3-Oxo-OPC6-CoA + proton + Nicotinamide adenine dinucleotide - reduced  (cytosol)
   Genes: AX02_RS16725 or AX02_RS00540

3. 3-Hydroxy-OPC8-CoA:NAD+ Oxidoreductase
   3-Hydroxy-OPC8-CoA + Nicotinamide adenine dinucleotide <-> 3-Oxo-OPC8-CoA + proton + Nicotinamide adenine dinucleotide - reduced  (cytosol)
   Genes: AX02_RS00540 or AX02_RS16725

Subsystem: Fatty acid biosynthesis